Cardiolipin Biosynthesis CL(11:0/14:0/14:0/25:0) (PW260137)

Organism: Mus musculus
Category: Metabolic
Propagated by homology from PW185637

Summary
Cardiolipin (CL) is an important component of the inner mitochondrial membrane where it constitutes about 20% of the total lipid composition. It is essential for the optimal function of numerous enzymes that are involved in mitochondrial energy metabolism (Wikipedia). Cardiolipin biosynthesis occurs mainly in the mitochondria, but there also exists an alternative synthesis route for CDP-diacylglycerol that takes place in the endoplasmic reticulum. This second route may supplement this pathway. All membrane-localized enzymes are coloured dark green in the image. First, dihydroxyacetone phosphate (or glycerone phosphate) from glycolysis is used by the cytosolic enzyme glycerol-3-phosphate dehydrogenase [NAD(+)] to synthesize sn-glycerol 3-phosphate. Second, the mitochondrial outer membrane enzyme glycerol-3-phosphate acyltransferase esterifies an acyl-group to the sn-1 position of sn-glycerol 3-phosphate to form 1-acyl-sn-glycerol 3-phosphate (lysophosphatidic acid or LPA). Third, the enzyme 1-acyl-sn-glycerol-3-phosphate acyltransferase converts LPA into phosphatidic acid (PA or 1,2-diacyl-sn-glycerol 3-phosphate) by esterifying an acyl-group to the sn-2 position of the glycerol backbone. PA is then transferred to the inner mitochondrial membrane to continue cardiolipin synthesis. Fourth, magnesium-dependent phosphatidate cytidylyltransferase catalyzes the conversion of PA into CDP-diacylglycerol. Fifth, CDP-diacylglycerol--glycerol-3-phosphate 3-phosphatidyltransferase synthesizes phosphatidylglycerophosphate (PGP). Sixth, phosphatidylglycerophosphatase and protein-tyrosine phosphatase dephosphorylates PGP to form phosphatidylglycerol (PG). Last, cardiolipin synthase catalyzes the synthesis of cardiolipin by transferring a phosphatidyl group from a second CDP-diacylglycerol to PG. It requires a divalent metal cation cofactor.

Reactions among these elements
1. Dihydroxyacetone phosphate + NADH => Glycerol 3-phosphate + NAD; catalysed by Glycerol-3-phosphate dehydrogenase [NAD(+)], cytoplasmic (Gpd1)

Proteins
Glycerol-3-phosphate dehydrogenase [NAD(+)], cytoplasmic (Gpd1, P13707); Glycerol-3-phosphate dehydrogenase [NAD(+)], cytoplasmic (Gpd1, Q5DTS5); 1-Acyl-sn-glycerol-3-phosphate acyltransferase epsilon (Agpat5, Q9D1E8); 1-acyl-sn-glycerol-3-phosphate acyltransferase epsilon (Agpat5, Q8CGN6); Phosphatidate cytidylyltransferase 2 (Cds2, Q99L43); Phosphatidate cytidylyltransferase 2 (Cds2, Q6NSU1); CDP-diacylglycerol--glycerol-3-phosphate 3-phosphatidyltransferase, mitochondrial (Pgs1, Q8BHF7); CDP-diacylglycerol--glycerol-3-phosphate 3-phosphatidyltransferase, mitochondrial (Pgs1, Q8R4R7); Phosphatidylglycerophosphatase and protein-tyrosine phosphatase 1 (Ptpmt1, Q66GT5); Phosphatidylglycerophosphatase and protein-tyrosine phosphatase 1 (Ptpmt1, Q9D622); Glycerol-3-phosphate acyltransferase; Cardiolipin synthase

Genes in the diagram
Gpam, Crls1

Metabolites
Coenzyme A; Cytidine monophosphate; Cytidine triphosphate; Dihydroxyacetone phosphate; Glycerol 3-phosphate; Hydrogen Ion; NAD; NADH; PG(16:0/16:0); Phosphate; Pyrophosphate; Tetradecanoyl-CoA ; Undecanoyl-CoA; Water